Aromatic Compound degradation in an organism or community that the file does not name
Subsystem of 5C01 (sirno/niche_expansion_data), a genome-scale metabolic model of an organism or community that the file does not name. It holds 10 reactions and 7 genes.
The model file names no subsystems; reactions are grouped by the subsystem or pathway that their identifiers have in BiGG, VMH, KEGG or MetaCyc, so a group may be only a fragment of its pathway.

1. Benzoylsuccinyl-CoA thiolase (BSCT)
   CoA + 4 H+ + O-Succinylbenzoyl-CoA <-> Succinyl-CoA + Benzoyl-CoA  (cytosol)

2. Succinyl:benzoate CoA transferase (SUCBZT1)
   4 H+ + Succinyl-CoA + Benzoate <-> Succinate + Benzoyl-CoA  (cytosol)

3. Benzyl alcohol dehydrogenase (BZALDH), EC 1.1.1.90
   NAD+ + Benzyl alcohol <-> H+ + NADH + Benzaldehyde  (cytosol)
   Genes: SEED_fig_1060_9_peg_902

4. Benzaldehyde dehydrogenase (BZDH), EC 1.2.1.29
   H2O + NAD+ + Benzaldehyde -> 2 H+ + NADH + Benzoate  (cytosol)
   Genes: SEED_fig_1060_9_peg_2772

5. Benzoate CoA ligase (BCOALIG), EC 6.2.1.25
   ATP + CoA + 4 H+ + Benzoate -> AMP + Diphosphate + Benzoyl-CoA  (cytosol)
   Genes: SEED_fig_1060_9_peg_4200

6. P-cresol transport vis diffusion (extra-organism to periplasm) (CREStex)
   P-Cresol [periplasm] <-> P-Cresol [extracellular space]
   Genes: SEED_fig_1060_9_peg_2076

7. P-cresol methylhydroxylase (membrane bound, enzyme) (PCMEH2pp)
   H2O + P-Cresol + 2 Periplasmic cytochromes c type oxidized -> 2 H+ + 4-Hydroxy-benzyl alcohol + 2 Periplasmic cytochromes c type - reduced  (periplasm)

8. VNDH 2 (VNDH_2), EC 1.2.1.64
   H2O + NAD+ + 4-Hydroxybenzaldehyde -> 4-Hydroxybenzoate + 2 H+ + NADH  (cytosol)
   Genes: SEED_fig_1060_9_peg_2772

9. 4-hydroxybenzoate--coenzyme A ligase (BCOALIG2), EC 6.2.1.27
   4-Hydroxybenzoate + ATP + CoA -> AMP + Diphosphate + 4 hydroxybenoyl CoA  (cytosol)
   Genes: SEED_fig_1060_9_peg_4200

10. 4-hydroxybenzoylCoA reducatse (4HBZR)
   6 H+ + 4 hydroxybenoyl CoA + Ferredoxin (reduced form 4:2) -> H2O + Benzoyl-CoA + Ferredoxin (oxidized form 4:2)  (cytosol)
   Genes: SEED_fig_1060_9_peg_68 and SEED_fig_1060_9_peg_69 and SEED_fig_1060_9_peg_70